Cardiolipin Biosynthesis CL(20:3(11Z,14Z,17Z)/22:5(4Z,7Z,10Z,13Z,16Z)/18:1(9Z)/20:2(11Z,14Z)) (SMP0253778)

Organism: Homo sapiens
Category: Metabolite Pathway / Metabolic

Summary
Cardiolipin (CL) is an important component of the inner mitochondrial membrane where it constitutes about 20% of the total lipid composition. It is essential for the optimal function of numerous enzymes that are involved in mitochondrial energy metabolism (Wikipedia). Cardiolipin biosynthesis occurs mainly in the mitochondria, but there also exists an alternative synthesis route for CDP-diacylglycerol that takes place in the endoplasmic reticulum. This second route may supplement this pathway. All membrane-localized enzymes are coloured dark green in the image. First, dihydroxyacetone phosphate (or glycerone phosphate) from glycolysis is used by the cytosolic enzyme glycerol-3-phosphate dehydrogenase [NAD(+)] to synthesize sn-glycerol 3-phosphate. Second, the mitochondrial outer membrane enzyme glycerol-3-phosphate acyltransferase esterifies an acyl-group to the sn-1 position of sn-glycerol 3-phosphate to form 1-acyl-sn-glycerol 3-phosphate (lysophosphatidic acid or LPA). Third, the enzyme 1-acyl-sn-glycerol-3-phosphate acyltransferase converts LPA into phosphatidic acid (PA or 1,2-diacyl-sn-glycerol 3-phosphate) by esterifying an acyl-group to the sn-2 position of the glycerol backbone. PA is then transferred to the inner mitochondrial membrane to continue cardiolipin synthesis. Fourth, magnesium-dependent phosphatidate cytidylyltransferase catalyzes the conversion of PA into CDP-diacylglycerol. Fifth, CDP-diacylglycerol--glycerol-3-phosphate 3-phosphatidyltransferase synthesizes phosphatidylglycerophosphate (PGP). Sixth, phosphatidylglycerophosphatase and protein-tyrosine phosphatase dephosphorylates PGP to form phosphatidylglycerol (PG). Last, cardiolipin synthase catalyzes the synthesis of cardiolipin by transferring a phosphatidyl group from a second CDP-diacylglycerol to PG. It requires a divalent metal cation cofactor.

Reactions among these elements
1. Dihydroxyacetone phosphate + NADH => Glycerol 3-phosphate + NAD; enzyme: Glycerol-3-phosphate dehydrogenase [NAD(+)], cytoplasmic (GPD1)

Proteins
Glycerol-3-phosphate dehydrogenase [NAD(+)], cytoplasmic (GPD1, P21695); 1-Acyl-sn-glycerol-3-phosphate acyltransferase epsilon (AGPAT5, Q9NUQ2); Phosphatidate cytidylyltransferase 2 (CDS2, O95674); CDP-diacylglycerol--glycerol-3-phosphate 3-phosphatidyltransferase, mitochondrial (PGS1, Q32NB8); Phosphatidylglycerophosphatase and protein-tyrosine phosphatase 1 (PTPMT1, Q8WUK0); Cardiolipin synthase (CRLS1, Q9UJA2); Glycerol-3-phosphate acyltransferase

Genes in the diagram
GPAM

Metabolites
Coenzyme A; Cytidine monophosphate; Cytidine triphosphate; Dihydroxyacetone phosphate; Eicosatrienoyl-CoA; Glycerol 3-phosphate; Hydrogen Ion; NAD; NADH; Osbondoyl-CoA; PG(16:0/16:0); Phosphate; Pyrophosphate; Water

References
PMID 16678169, PMID 21173190, PMID 22409430, PMID 18238778, PMID 24549054, PMID 7772607, PMID 14702039, PMID 17974005